One subsystem of AGORA2 Lachnoclostridium nov ERR1203968, a genome-scale metabolic model of Lachnoclostridium nov ERR1203968, version 2.01: 4 reactions and 3 genes.
Reactions are grouped by the subsystem they have in other AGORA2 strains.

1. Acetylornithine deacetylase, reversible, EC 3.5.1.14, 3.5.1.16
   N(2)-acetyl-L-ornithine + H2O <-> Acetate + Ornithine  (cytoplasm)
   Genes: ERR1203968.contigs.RAST.CDS.1882

2. Ornithine Decarboxylase, EC 4.1.1.17
   H+ + Ornithine -> CO2 + Putrescine  (cytoplasm)
   Genes: ERR1203968.contigs.RAST.CDS.1837

3. Spermidine Synthase, EC 2.5.1.16
   S-Adenosylmethioninamine + Putrescine -> 5-Methylthioadenosine + H+ + Spermidine  (cytoplasm)
   Genes: ERR1203968.contigs.RAST.CDS.3357

4. L-Glutamate 5-Semialdehyde Dehydratase (Spontaneous)
   L-Glutamate 5-semialdehyde -> 1-Pyrroline-5-carboxylate + H2O + H+  (cytoplasm)

Subsystem: Urea cycle